Organism: Escherichia coli
Category: Metabolic

Description
Phospholipids are membrane components in E. coli. The major phospholipids of E. coli are phosphatidylethanolamine, phosphatidylglycerol and cardiolipin. All phospholipids contain sn-glycerol-3-phosphate esterified with fatty acids at the sn-1 and sn-2 positions. The reaction starts from a glycerone phosphate (dihydroxyacetone phosphate) produced in glycolysis. The glycerone phosphate is transformed to a sn-glycerol 3-phosphate (glycerol 3 phosphate) by NADPH driven glycerol-3-phosphate dehydrogenase. Sn-glycerol 3-phosphate is transformed to a 1-acyl-sn-glycerol 3-phosphate(1-oleyl-2-lyso-phosphatidate , 1-palmitoylglycerol 3-phosphate , 1-stearoyl-sn-glycerol 3-phosphate). This can be achieve by a sn-glycerol-3-phosphate 1-0-acyltransferase that interacts either with a long-chain acyl-CoA or with an acyl-[acp]. The 1-acyl-sn-glycerol 3-phosphate is transformed into a 1,2-diacyl-sn-glycerol 3-phosphate through a 1-acylglycerol-3-phosphate O-acyltransferase. This compound is then converted into a CPD-diacylglycerol through a CTP (phosphatidate cytididyltransferase. CPD-diacylglycerol can be transformed either to a L-1-phosphatidylserine or a L-1-phosphatidylglycerol-phosphate through a phosphatidylserine synthase or a phosphatidylglycerophosphate synthase respectively. The L-1-phosphatidylserine transforms into L-1-phosphatidylethanolamine through a phosphatidylserine decarboxylase, o the other hand L-1-phosphatidylglycerol-phosphate gets transformed into a L-1-phosphatidyl-glycerol through a phosphatidylglycerophosphatase. These 2 products combines produce a cardiolipin and a ethanolamine. The L-1 phosphatidyl-glycerol can also interact with cardiolipin synthase resulting in a glycerol and a cardiolipin.

Proteins
Glycerol-3-phosphate dehydrogenase [NAD(P)+] (gpsA, P0A6S7); Glycerol-3-phosphate acyltransferase (plsB, P0A7A7); 1-acyl-sn-glycerol-3-phosphate acyltransferase (plsC, P26647); Phosphatidate cytidylyltransferase (cdsA, P0ABG1); CDP-diacylglycerol--serine O-phosphatidyltransferase (pssA, P23830); Phosphatidylserine decarboxylase proenzyme (psd, P0A8K1); CDP-diacylglycerol--glycerol-3-phosphate 3-phosphatidyltransferase (pgsA, P0ABF8); Phosphatidylglycerophosphatase B (pgpB, P0A924); Phosphatidylglycerophosphatase A (pgpA, P18200); Cardiolipin synthase C (clsC, P75919)

Metabolites
CDP-DG(10:0/20:0); Cytidine monophosphate; Cytidine triphosphate; Decanoyl-CoA; DG(10:0/20:0/0:0); Dihydroxyacetone phosphate; Ethanolamine; Glycerol 3-phosphate; L-Serine; LysoPA(10:0/0:0); NADP; NADPH; PE(10:0/20:0); PG(10:0/20:0); PGP(10:0/20:0); PS(10:0/20:0)

Reactions among these elements
1. Dihydroxyacetone phosphate + Hydrogen Ion + NADPH => NADP + Glycerol 3-phosphate; catalyst: glycerol-3-phosphate dehydrogenase (aerobic) (gpsA)
2. CDP-DG(10:0/20:0) + Glycerol 3-phosphate => PGP(10:0/20:0) + Hydrogen Ion + Cytidine monophosphate; catalyst: CDP-diacylglycerol--glycerol-3-phosphate 3-phosphatidyltransferase
3. Decanoyl-CoA + Glycerol 3-phosphate => Coenzyme A + LysoPA(10:0/0:0); catalyst: Glycerol-3-phosphate acyltransferase, glycerol-3-phosphate acyltransferase (plsB)

References
PMID 26443744

Pathway: Phospholipid Biosynthesis CL(10:0/20:0/20:1(11Z)/20:1(13Z)) (PW757378)